One subsystem of 939_or_mb1_mdr_rdr_dp_mb2_lib_bz_fix (JorgeAEP/JorgeEspejel_MasterThesis), a genome-scale metabolic model of an organism or community that the file does not name: 13 reactions and 17 genes.
The model file names no subsystems; reactions are grouped by the subsystem or pathway that their identifiers have in BiGG, VMH, KEGG or MetaCyc, so a group may be only a fragment of its pathway.

- L-Alanine + Glyoxylate <-> Glycine + Pyruvate in the cytosol. Alanine glyoxylate aminotransferase  irreversible (EC 2.6.1.44), encoded by GFFONJ_00580.
- L-Serine + 5,6,7,8-Tetrahydrofolate <-> Glycine + H2O + 5,10-Methylenetetrahydrofolate in the cytosol. Glycine hydroxymethyltransferase, reversible (EC 2.1.2.1), encoded by GFFONJ_04010.
- Acetyl-CoA + Glycine <-> L-2-Amino-3-oxobutanoate + CoA in the cytosol. Glycine C-acetyltransferase (EC 2.3.1.29, 2.3.1.37), encoded by GFFONJ_03077.
- NADP+ + D-Serine <-> 2-Aminomalonate semialdehyde + H+ + NADPH in the cytosol. D-serine dehydrogenase, encoded by GFFONJ_02604.
- NADP+ + L-Serine <-> 2-Aminomalonate semialdehyde + H+ + NADPH in the cytosol. L-serine dehydrogenase (EC 1.1.1.276), encoded by GFFONJ_02604.
- L-Aspartate 4-semialdehyde + H+ + NADH -> L-Homoserine + NAD+ in the cytosol. Homoserine dehydrogenase  NADH   irreversible (EC 1.1.1.3), encoded by GFFONJ_03958.
- 3-Phospho-D-glycerate + NAD+ -> 3-Phosphohydroxypyruvate + H+ + NADH in the cytosol. Phosphoglycerate dehydrogenase (EC 1.1.1.95), encoded by GFFONJ_01802 or GFFONJ_02133 or GFFONJ_02589 or (GFFONJ_01968 and GFFONJ_02589).
- 3-Phosphohydroxypyruvate + L-Glutamate -> 2-Oxoglutarate + O-Phospho-L-serine in the cytosol. Phosphoserine transaminase (EC 2.6.1.52), encoded by GFFONJ_01801.
- H2O + O-Phospho-L-serine -> Phosphate + L-Serine in the cytosol. Phosphoserine phosphatase (L-serine) (EC 3.1.3.3), encoded by GFFONJ_03051.
- L-Serine -> Ammonium + Pyruvate in the cytosol. L-serine deaminase (EC 4.3.1.15, 4.3.1.17, 4.3.1.19), encoded by GFFONJ_01552.
- H2O + O2 + Sarcosine -> Formaldehyde + Glycine + Hydrogen peroxide in the cytosol. Sarcosine oxidase (EC 1.5.3.1), encoded by GFFONJ_00065 or GFFONJ_00589.
- D-Serine -> Ammonium + Pyruvate in the cytosol. D-serine deaminase (EC 4.3.1.18), encoded by GFFONJ_00733.
- NAD+ + L-Threonine -> L-2-Amino-3-oxobutanoate + H+ + NADH in the cytosol. L-threonine dehydrogenase (EC 1.1.1.103), encoded by GFFONJ_00708 or GFFONJ_03078.

Subsystem: Glycine and Serine Metabolism